A KEGG organism pathway
Organism: Actinoplanes sp. N902-109 (Prokaryotes > Bacteria > Actinomycetota > Actinoplanes)
Derived from the reference map by orthology, which does not show that the pathway is active here.

Reactions:
  L-Selenocysteine => L-Alanine + Hydrogen selenide. L-Selenocysteine + Reduced acceptor <=> Hydrogen selenide + L-Alanine + Acceptor (R03599, EC 4.4.1.16). Catalysed by cysteine desulfurase / selenocysteine lyase: L083_2179, csdB (L083_2656).
  Hydrogen selenide => Selenophosphoric acid. ATP + Hydrogen selenide + H2O <=> AMP + Selenophosphoric acid + Orthophosphate (R03595, EC 2.7.9.3). Catalysed by selenide, water dikinase: selD (L083_4403).
  L-Seryl-tRNA(Sec) + Selenophosphoric acid => L-Selenocysteinyl-tRNA(Sec). L-Seryl-tRNA(Sec) + Selenophosphoric acid <=> L-Selenocysteinyl-tRNA(Sec) + Orthophosphate (R08219, EC 2.9.1.1). Catalysed by L-seryl-tRNA(Ser) seleniumtransferase: selA (L083_4398).
  Selenate => Adenylyl selenate. ATP + Selenate <=> Diphosphate + Adenylyl selenate (R04929, EC 2.7.7.4). Catalysed by sulfate adenylyltransferase subunit 1: L083_7538; sulfate adenylyltransferase subunit 2: cysD (L083_7539); sulfate adenylyltransferase: sat1 (L083_1069).
  Se-Methyl-L-selenocysteine => Methaneselenol. Se-Methyl-L-selenocysteine + H2O <=> Pyruvate + Ammonia + Methaneselenol (R09366, EC 4.4.1.1). Catalysed by cystathionine gamma-lyase: L083_6927.
  L-Selenocysteine => L-Selenocystathionine. O-Phosphorylhomoserine + L-Selenocysteine <=> L-Selenocystathionine + Orthophosphate (R04944, EC 2.5.1.48). Catalysed by cystathionine gamma-synthase: cysA (L083_1124).
  L-Selenocystathionine => Selenohomocysteine. L-Selenocystathionine + H2O <=> Selenohomocysteine + Ammonia + Pyruvate (R04941, EC 4.4.1.13). Catalysed by cysteine-S-conjugate beta-lyase: L083_2267.
  Selenohomocysteine => L-Selenomethionine. Selenohomocysteine + 5-Methyltetrahydropteroyltri-L-glutamate <=> L-Selenomethionine + Tetrahydropteroyltri-L-glutamate (R09365, EC 2.1.1.13). Catalysed by 5-methyltetrahydrofolate--homocysteine methyltransferase: metH (L083_4380).
  L-Selenomethionine => Methaneselenol. L-Selenomethionine + H2O <=> Methaneselenol + Ammonia + 2-Oxobutanoate (R04770, EC 4.4.1.1). Catalysed by cystathionine gamma-lyase: L083_6927.
  L-Selenomethionine => Selenomethionyl-tRNA(Met). ATP + L-Selenomethionine + tRNA(Met) <=> AMP + Diphosphate + Selenomethionyl-tRNA(Met) (R04773, EC 6.1.1.10). Catalysed by methionyl-tRNA synthetase: metG (L083_5651), metS (L083_7571), L083_6978.
  L-Selenocysteine => L-Selenocystathionine. O-Succinyl-L-homoserine + L-Selenocysteine <=> L-Selenocystathionine + Succinate (R04946, EC 2.5.1.48). Catalysed by cystathionine gamma-synthase: cysA.
  Selenite => Hydrogen selenide. Hydrogen selenide + 3 NADP+ + 3 H2O <=> Selenite + 3 NADPH + 5 H+ (R03596, EC 1.8.1.9). Catalysed by thioredoxin reductase (NADPH): trxB (L083_8197), L083_6438.
  Methylselenic acid => Methaneselenol. 2 NADPH + 2 H+ + Methylselenic acid <=> 2 NADP+ + 2 H2O + Methaneselenol (R09372, EC 1.8.1.9). Catalysed by thioredoxin reductase (NADPH): trxB, L083_6438.

This pathway is Selenocompound metabolism - Actinoplanes sp. N902-109.
KEGG pathway actn00450
Class: Metabolism > Metabolism of other amino acids
